Rubisco shunt in an organism or community that the file does not name
Subsystem of output_orthofinder_from_UTI89 (PaulineGHG/aucomana), a genome-scale metabolic model of an organism or community that the file does not name. It holds 9 reactions and 13 genes.

1. enolase
   2-phospho-D-glycerate <-> H2O + phosphoenolpyruvate  (cytosol)
   Genes: ECIAI1_2887

2. pyruvate kinase II
   H+ + phosphoenolpyruvate + ADP -> pyruvate + ATP  (cytosol)
   Genes: (ECIAI1_1927) or (ECIAI1_1728)

3. phosphoglycerate mutase 1
   2-phospho-D-glycerate <-> 3-phospho-D-glycerate  (cytosol)
   Genes: (ECIAI1_0723) or (ECIAI1_3785)

4. transketolase II
   D-sedoheptulose 7-phosphate + D-glyceraldehyde 3-phosphate <-> D-ribose 5-phosphate + D-xylulose 5-phosphate  (cytosol)
   Genes: (ECIAI1_2513) or (ECIAI1_3060) or (ECIAI1_2513)

5. ribose-5-phosphate isomerase, constitutive
   D-ribose 5-phosphate <-> D-ribulose 5-phosphate  (cytosol)
   Genes: (ECIAI1_4320) or (ECIAI1_3034)

6. putative phosphoribulokinase
   D-ribulose 5-phosphate + ATP <-> H+ + D-ribulose-1,5-bisphosphate + ADP  (cytosol)
   Genes: ECIAI1_3493

7. D-ribulose-5-phosphate 3-epimerase
   D-ribulose 5-phosphate <-> D-xylulose 5-phosphate  (cytosol)
   Genes: ECIAI1_3524

8. transketolase II
   D-erythrose 4-phosphate + D-xylulose 5-phosphate <-> β-D-fructofuranose 6-phosphate + D-glyceraldehyde 3-phosphate  (cytosol)
   Genes: (ECIAI1_2513) or (ECIAI1_3060) or (ECIAI1_2513)

9. transaldolase B
   D-sedoheptulose 7-phosphate + D-glyceraldehyde 3-phosphate <-> β-D-fructofuranose 6-phosphate + D-erythrose 4-phosphate  (cytosol)
   Genes: (ECIAI1_0009) or (ECIAI1_2512)